One subsystem of Path2Models BMID000000140955, a genome-scale metabolic model of Leptotrichia buccalis (strain ATCC 14201 / DSM 1135 / JCM 12969 / NCTC 10249): 14 reactions and 20 genes.
The model assigns no subsystems; reactions are grouped by the KEGG pathway of their KEGG reaction, so a group may be only a fragment of its pathway. Arrows are two-way because the pipeline did not curate directions.

- H(+) + NADH(2-) + glycerone phosphate <-> sn-glycerol 3-phosphate(2-) + NAD(+) in the intracellular. sn-Glycerol-3-phosphate:NAD+ 2-oxidoreductase (EC 1.1.1.261, 1.1.1.8, 1.1.1.94), encoded by Lebu_1269.
- CoA + 1-acyl-sn-glycerol 3-phosphate <-> acyl-CoA + sn-glycerol 3-phosphate(2-) in the intracellular. acyl-CoA:sn-glycerol-3-phosphate 1-O-acyltransferase (EC 2.3.1.15), encoded by Lebu_1270 or MetaCyc_GHCR_1297_MONOMER.
- a 1,2-diacylglycerol-3-phosphate + CoA <-> 1-acyl-sn-glycerol 3-phosphate + acyl-CoA in the intracellular. acyl-CoA:1-acyl-sn-glycerol-3-phosphate 2-O-acyltransferase (EC 2.3.1.51), encoded by Lebu_1698 or MetaCyc_GHCR_1726_MONOMER.
- H(+) + NADPH + glycerone phosphate <-> NADP(+) + sn-glycerol 3-phosphate(2-) in the intracellular. sn-Glycerol-3-phosphate:NADP+ 2-oxidoreductase (EC 1.1.1.261, 1.1.1.94), encoded by Lebu_1269 or MetaCyc_GHCR_1296_MONOMER.
- H(+) + CMP + 3-(3-sn-phosphatidyl)-sn-glycerol 1-phosphate <-> a CDP-diacylglycerol + sn-glycerol 3-phosphate(2-) in the intracellular. CDP-diacylglycerol:sn-glycerol-3-phosphate 3-phosphatidyltransferase (EC 2.7.8.5), encoded by Lebu_1455 or MetaCyc_GHCR_1482_MONOMER.
- H(+) + diphosphate(3-) + a CDP-diacylglycerol <-> H(+) + a 1,2-diacylglycerol-3-phosphate + CTP(3-) in the intracellular. CTP:phosphatidate cytidyltransferase (EC 2.7.7.41), encoded by Lebu_2256 or MetaCyc_GHCR_2321_MONOMER.
- H(+) + a 1,2-diacylglycerol-3-phosphate + ADP <-> ATP + 1,2-diacyl-sn-glycerol in the intracellular. ATP:1,2-diacylglycerol 3-phosphotransferase (EC 2.7.1.107), encoded by Lebu_1863 or MetaCyc_GHCR_400_MONOMER or MetaCyc_GHCR_1900_MONOMER.
- 1,2-diacyl-sn-glycerol + phosphate <-> a 1,2-diacylglycerol-3-phosphate + H2O in the intracellular. 1,2-diacyl-sn-glycerol 3-phosphate phosphohydrolase (EC 3.1.3.4, 3.1.3.81), encoded by Lebu_1863.
- H(+) + a 1,2-diacylglycerol-3-phosphate + CDP <-> 1,2-diacyl-sn-glycerol + CTP(3-) in the intracellular. CTP:1,2-diacyl-sn-glycerol 3-phosphotransferase (EC 2.7.1.174), encoded by Lebu_1863.
- H(+) + CMP + a cardiolipin <-> a CDP-diacylglycerol + sn-glycerol 3-phosphate(2-) in the intracellular. CDP-diacylglycerol:phosphatidylglycerol 3-phosphatidyltransferase (EC 2.7.8.-, 2.7.8.5), encoded by Lebu_0676.
- alditol + a cardiolipin <-> 2 sn-glycerol 3-phosphate(2-) in the intracellular. R07390 (EC 2.7.8.-), encoded by Lebu_0676.
- H2O + 3-(3-sn-phosphatidyl)-sn-glycerol 1-phosphate <-> sn-glycerol 3-phosphate(2-) + phosphate in the intracellular. Phosphatidylglycerophosphate phosphohydrolase (EC 3.1.3.27), no gene assigned.
- NH4(+) + acetaldehyde <-> ethanolamine in the intracellular. ethanolamine ammonia-lyase (acetaldehyde-forming) (EC 4.3.1.7), encoded by Lebu_0064 or Lebu_0065 or Lebu_0066 or MetaCyc_GHCR_65_MONOMER or MetaCyc_GHCR_64_MONOMER.
- H2O + 2-acylglycerophosphocholine <-> H(+) + L-alpha-glycerophosphocholine + fatty acid anion in the intracellular. R02744 (EC 3.1.1.5), encoded by MetaCyc_GHCR_2106_MONOMER.

Subsystem: Glycerophospholipid metabolism